Generated from BioCyc Pathway/Genome Database (streppneumo/isp): superpathway of phospholipid biosynthesis I (bacteria)
Organism: an organism or community that the file does not name
8 reactions.
The model file names no subsystems; reactions are grouped by the subsystem or pathway that their identifiers have in BiGG, VMH, KEGG or MetaCyc, so a group may be only a fragment of its pathway.

reaction | equation | compartment | EC | gene rule | PMID
1-acyl-sn-glycero-3-phosphate acyltransferase | a long-chain acyl-CoA: + a 1-acyl-sn-glycerol 3-phosphate: -> a 1,2-diacyl-sn-glycerol 3-phosphate: + coenzyme A: C21H32N7O16P3S | CCO-CYTOSOL | - | - | -
CDP diglyceride pyrophosphorylase | CTP: C9H12N3O14P3 + a 1,2-diacyl-sn-glycerol 3-phosphate: + H+: H -> a CDP-diacylglycerol: + diphosphate: HO7P2 | CCO-CYTOSOL | - | - | -
3-phosphatidyl-1'-glycerol-3'-phosphate synthase | a CDP-diacylglycerol: + sn-glycerol-3-phosphate: C3H7O6P -> cytidine-5'-monophosphate: C9H12N3O8P + an L-1-phosphatidylglycerol-phosphate: + H+: H | CCO-CYTOSOL | - | - | -
PGP phosphatase | an L-1-phosphatidylglycerol-phosphate: + H2O: H2O -> an L-1-phosphatidyl-glycerol: + phosphate: HO4P | CCO-CYTOSOL | - | - | -
CARDIOLIPSYN-RXN | 2 an L-1-phosphatidyl-glycerol: -> a cardiolipin: + glycerol: C3H8O3 | CCO-CYTOSOL | - | - | -
sn-Glycerol-3-phosphate:NAD+ 2-oxidoreductase | dihydroxyacetone phosphate: C3H5O6P + NAD(P)H: + H+: H -> sn-glycerol-3-phosphate: C3H7O6P + NAD(P)+: | CCO-CYTOSOL | - | - | -
Glycerol-3-phosphate O-acyltransferase | an acyl-[acyl-carrier protein]: + sn-glycerol-3-phosphate: C3H7O6P <-> a 1-acyl-sn-glycerol 3-phosphate: + a holo-[acyl-carrier protein]: | CCO-CYTOSOL | - | - | -
stearoyl-glycerol-3-phosphate O-acyltransferase | a long-chain acyl-CoA: + sn-glycerol-3-phosphate: C3H7O6P -> a 1-acyl-sn-glycerol 3-phosphate: + coenzyme A: C21H32N7O16P3S | CCO-CYTOSOL | - | - | -